Biosynthesis of secondary metabolites - Pistacia vera (pistachio) (part 6 of 6)
KEGG pathway pvy01110
Organism: Pistacia vera (pistachio) (Eukaryotes > Plants > Eudicots > Sumac family)
Projected from a reference pathway through KEGG orthologs, so not all of it need apply to this organism.

Further reactions
- AMP <=> IMP. AMP + H2O <=> IMP + Ammonia (R00181, EC 3.5.4.6). Catalysed by AMP deaminase: 116105128, 116115138, 116133993.
- IMP <=> 1-(5'-Phosphoribosyl)-5-formamido-4-imidazolecarboxamide. IMP + H2O <=> 1-(5'-Phosphoribosyl)-5-formamido-4-imidazolecarboxamide (R01127, EC 3.5.4.10). Catalysed by phosphoribosylaminoimidazolecarboxamide formyltransferase / IMP cyclohydrolase: 116136969.
- IMP <=> Xanthosine 5'-phosphate. IMP + NAD+ + H2O <=> Xanthosine 5'-phosphate + NADH + H+ (R01130, EC 1.1.1.205). Catalysed by IMP dehydrogenase: 116142013.
- Xanthosine 5'-phosphate <=> Xanthine. Xanthosine 5'-phosphate + Diphosphate <=> Xanthine + 5-Phospho-alpha-D-ribose 1-diphosphate (R02142, EC 2.4.2.8). Catalysed by hypoxanthine phosphoribosyltransferase: 116109939.
- Xanthosine 5'-phosphate <=> Xanthosine. Xanthosine 5'-phosphate + H2O <=> Xanthosine + Orthophosphate (R02719, EC 3.1.3.5). Catalysed by 5'/3'-nucleotidase: 116110900, 116119692, 116119697, 116133945.
- 7-Methylxanthine <=> Theobromine. S-Adenosyl-L-methionine + 7-Methylxanthine <=> S-Adenosyl-L-homocysteine + Theobromine (R07919, EC 2.1.1.160). Catalysed by caffeine synthase: 116107988, 116113607.
- Theobromine <=> Caffeine. S-Adenosyl-L-methionine + Theobromine <=> S-Adenosyl-L-homocysteine + Caffeine (R07920, EC 2.1.1.160). Catalysed by caffeine synthase: 116107988, 116113607.
- L-Asparagine <=> L-Aspartate. L-Asparagine + H2O <=> L-Aspartate + Ammonia (R00485, EC 3.5.1.1). Catalysed by L-asparaginase / beta-aspartyl-peptidase: 116125387, 116125627, 116146298, 116146345.
- Sulfate <=> Adenylyl sulfate. ATP + Sulfate <=> Diphosphate + Adenylyl sulfate (R00529, EC 2.7.7.4). Catalysed by 3'-phosphoadenosine 5'-phosphosulfate synthase: 116128448, 116141525.
- L-Asparagine <=> L-Aspartate. ATP + L-Aspartate + L-Glutamine + H2O <=> AMP + Diphosphate + L-Asparagine + L-Glutamate (R00578, EC 6.3.5.4). Catalysed by asparagine synthase (glutamine-hydrolysing): 116129465, 116130152, 116144214.
- N-Acetylornithine <=> L-Ornithine. N-Acetylornithine + H2O <=> Acetate + L-Ornithine (R00669, EC 3.5.1.14, 3.5.1.16). Catalysed by acetylornithine deacetylase: 116142373; aminoacylase: 116110645, 116119343, 116132915.
- (S)-Lactate <=> Pyruvate. (S)-Lactate + NAD+ <=> Pyruvate + NADH + H+ (R00703, EC 1.1.1.27). Catalysed by L-lactate dehydrogenase: 116120465.
- Ethanol <=> Acetaldehyde. Ethanol + NADP+ <=> Acetaldehyde + NADPH + H+ (R00746, EC 1.1.1.2). Catalysed by alcohol dehydrogenase (NADP+): 116111971, 116113983, 116114970, 116114971, 116114984, 116114986, 116114987, 116114988, 116143432.
- Ethanol <=> Acetaldehyde. Ethanol + NAD+ <=> Acetaldehyde + NADH + H+ (R00754, EC 1.1.1.1). Catalysed by alcohol dehydrogenase: 116114734, 116121212; S-(hydroxymethyl)glutathione dehydrogenase / alcohol dehydrogenase: 116112645, 116112646, 116112650, 116113284, 116118996, 116122234, 116123819, 116142510, 116144791; alcohol dehydrogenase class-P: 116114734, 116121212, 116106356, 116106357, 116115551, 116117514, 116117515, 116117517, 116117530, 116117533, 116136745.
- 5-Phosphoribosylamine <=> 5-Phospho-alpha-D-ribose 1-diphosphate. 5-Phosphoribosylamine + Diphosphate + L-Glutamate <=> L-Glutamine + 5-Phospho-alpha-D-ribose 1-diphosphate + H2O (R01072, EC 2.4.2.14). Catalysed by amidophosphoribosyltransferase: 116143764.
- L-Leucine <=> 4-Methyl-2-oxopentanoate. L-Leucine + 2-Oxoglutarate <=> 4-Methyl-2-oxopentanoate + L-Glutamate (R01090, EC 2.6.1.42). Catalysed by branched-chain amino acid aminotransferase: 116105151, 116105153, 116105155, 116105158, 116114929, 116114932, 116118290, 116119541, 116133654, 116145363.
- Butanoyl-CoA <=> Crotonoyl-CoA. Butanoyl-CoA + FAD <=> FADH2 + Crotonoyl-CoA (R01175, EC 1.3.8.7). Catalysed by acyl-CoA dehydrogenase: 116135628.
- L-Asparagine <=> 3-Cyano-L-alanine. L-Asparagine <=> 3-Cyano-L-alanine + H2O (R01267, EC 3.5.5.4, 4.2.1.65). Catalysed by beta-cyano-L-alanine hydratase/nitrilase: 116105637.
- alpha-D-Glucose <=> beta-D-Glucose (R01602, EC 5.1.3.3). Catalysed by aldose 1-epimerase: 116127644, 116140475, 116140479, 116146026, 116146028.
- beta-D-Glucose <=> beta-D-Glucose 6-phosphate. ATP + beta-D-Glucose <=> ADP + beta-D-Glucose 6-phosphate (R01600, EC 2.7.1.1). Catalysed by hexokinase: 116104887, 116108526, 116113731, 116134170, 116134171, 116141851, 116142495.
- alpha-D-Glucose <=> alpha-D-Glucose 6-phosphate. ATP + alpha-D-Glucose <=> ADP + alpha-D-Glucose 6-phosphate (R01786, EC 2.7.1.1). Catalysed by hexokinase: 116104887, 116108526, 116113731, 116134170, 116134171, 116141851, 116142495.
- (S)-3-Hydroxybutanoyl-CoA <=> Acetoacetyl-CoA. (S)-3-Hydroxybutanoyl-CoA + NAD+ <=> Acetoacetyl-CoA + NADH + H+ (R01975, EC 1.1.1.35). Catalysed by enoyl-CoA hydratase/3-hydroxyacyl-CoA dehydrogenase: 116116793, 116135578, 116135612.
- 2-Hexaprenyl-3-methyl-5-hydroxy-6-methoxy-1,4-benzoquinone <=> Ubiquinone-6. 2-Hexaprenyl-3-methyl-5-hydroxy-6-methoxy-1,4-benzoquinone + S-Adenosyl-L-methionine <=> Ubiquinone-6 + S-Adenosyl-L-homocysteine (R02175, EC 2.1.1.64). Catalysed by polyprenyldihydroxybenzoate methyltransferase / 3-demethylubiquinol 3-O-methyltransferase: 116116092.
- N-Acetylornithine <=> N-Acetyl-L-glutamate 5-semialdehyde. N-Acetylornithine + 2-Oxoglutarate <=> N-Acetyl-L-glutamate 5-semialdehyde + L-Glutamate (R02283, EC 2.6.1.11). Catalysed by acetylornithine aminotransferase: 116133519, 116146648.
- Cinnamaldehyde <=> Cinnamoyl-CoA. Cinnamaldehyde + CoA + NADP+ <=> Cinnamoyl-CoA + NADPH + H+ (R02506, EC 1.2.1.44). Catalysed by cinnamoyl-CoA reductase: 116113294, 116132019, 116132020, 116132193, 116132533, 116132534, 116143362.
- (+)-Neomenthol <=> (-)-Menthone. (+)-Neomenthol + NADP+ <=> (-)-Menthone + NADPH + H+ (R02548, EC 1.1.1.208). Catalysed by (+)-neomenthol dehydrogenase: 116105715, 116115609, 116117863, 116117886, 116118167, 116118177, 116118197, 116118198, 116118199, 116133489, 116135859, 116135864, 116135865, 116135866, 116144166.
- Prunasin <=> Mandelonitrile. Prunasin + H2O <=> Mandelonitrile + D-Glucose (R02558, EC 3.2.1.21). Catalysed by beta-glucosidase: 116113923, 116114274, 116114302, 116114304, 116114317, 116119844, 116125445, 116126293, 116128054, 116128055, 116129692, 116133208, 116133209, 116133210, 116133211, 116133212, 116133213, 116133219, 116133239, 116133240, 116133241, 116133242, 116133243, 116133244, 116141144; beta-glucosidase: 116105093, 116112485, 116112486, 116116560, 116116599, 116129808, 116136145, 116136213, 116136217, 116145756, 116145764; beta-glucosidase: 116105926, 116105928, 116111336, 116117483, 116117544, 116122332, 116123285, 116123286.
- Long-chain acyl-CoA <=> Long-chain fatty acid. Long-chain acyl-CoA + H2O <=> Long-chain fatty acid + CoA (R09450, EC 3.1.2.2). Catalysed by acyl-coenzyme A thioesterase 1/2/4: 116142639.
- Long-chain acyl-CoA <=> Wax ester (R09474, EC 2.3.1.20). Catalysed by diacylglycerol/phytol O-acyltransferase: 116124247, 116129826, 116143037.
- Long-chain acyl-CoA <=> Long-chain alcohol. Long-chain acyl-CoA + 2 NADPH + 2 H+ <=> Long-chain alcohol + 2 NADP+ + CoA (R10104, EC 1.2.1.84). Catalysed by alcohol-forming fatty acyl-CoA reductase: 116113293, 116119788, 116120453, 116120461, 116121827, 116124259, 116132722, 116144595, 116144675.
- Long-chain alcohol <=> Wax ester. Long-chain acyl-CoA + Long-chain alcohol <=> CoA + Wax ester (R13459, EC 2.3.1.75). Catalysed by long-chain-alcohol O-fatty-acyltransferase: 116145179, 116145203.
- Tropine <=> Tropinone. Tropine + NADP+ <=> Tropinone + NADPH + H+ (R02832, EC 1.1.1.206). Catalysed by tropinone reductase I: 116104939, 116104941, 116111944, 116111946, 116111947, 116111950, 116111951, 116111992, 116114954, 116114955, 116114957, 116114973, 116114974, 116121713, 116121716, 116121717, 116125512, 116125519, 116132466, 116132467, 116133625, 116134377, 116134389, 116134403, 116134404, 116144933.
- Prunasin <=> Amygdalin. Prunasin + D-Glucose <=> Amygdalin + H2O (R02985, EC 3.2.1.21). Catalysed by beta-glucosidase: 116113923, 116114274, 116114302, 116114304, 116114317, 116119844, 116125445, 116126293, 116128054, 116128055, 116129692, 116133208, 116133209, 116133210, 116133211, 116133212, 116133213, 116133219, 116133239, 116133240, 116133241, 116133242, 116133243, 116133244, 116141144; beta-glucosidase: 116105093, 116112485, 116112486, 116116560, 116116599, 116129808, 116136145, 116136213, 116136217, 116145756, 116145764; beta-glucosidase: 116105926, 116105928, 116111336, 116117483, 116117544, 116122332, 116123285, 116123286.
- (S)-3-Hydroxybutanoyl-CoA <=> Crotonoyl-CoA. (S)-3-Hydroxybutanoyl-CoA <=> Crotonoyl-CoA + H2O (R03026, EC 4.2.1.17). Catalysed by enoyl-CoA hydratase: 116115774; enoyl-CoA hydratase/3-hydroxyacyl-CoA dehydrogenase: 116116793, 116135578, 116135612.
- (S)-2-Methylbutanoyl-CoA <=> 2-Methylbut-2-enoyl-CoA. (S)-2-Methylbutanoyl-CoA + Acceptor <=> 2-Methylbut-2-enoyl-CoA + Reduced acceptor (R03172, EC 1.3.8.7). Catalysed by acyl-CoA dehydrogenase: 116135628.
- Links (S)-2-Methylbutanoyl-CoA and CoA. (S)-2-Methylbutanoyl-CoA + Enzyme N6-(dihydrolipoyl)lysine <=> CoA + [Dihydrolipoyllysine-residue (2-methylpropanoyl)transferase] S-(2-methylbutanoyl)dihydrolipoyllysine (R03174, EC 2.3.1.168). Catalysed by 2-oxoisovalerate dehydrogenase E2 component (dihydrolipoyl transacylase): 116135632.
- Lathosterol <=> 5alpha-Cholest-8-en-3beta-ol (R03353, EC 5.3.3.5). Catalysed by cholestenol Delta-isomerase: 116110675.
- (3Z)-Phytochromobilin <=> Biliverdin. (3Z)-Phytochromobilin + 2 Oxidized ferredoxin <=> Biliverdin + 2 Reduced ferredoxin (R03678, EC 1.3.7.4). Catalysed by phytochromobilin:ferredoxin oxidoreductase: 116135627.
- 5-Phosphoribosylamine <=> 5'-Phosphoribosylglycinamide. ATP + 5-Phosphoribosylamine + Glycine <=> ADP + Orthophosphate + 5'-Phosphoribosylglycinamide (R04144, EC 6.3.4.13). Catalysed by phosphoribosylamine---glycine ligase: 116133273.
- 5'-Phosphoribosylglycinamide <=> 5'-Phosphoribosyl-N-formylglycinamide. 10-Formyltetrahydrofolate + 5'-Phosphoribosylglycinamide <=> Tetrahydrofolate + 5'-Phosphoribosyl-N-formylglycinamide (R04325, EC 2.1.2.2). Catalysed by phosphoribosylglycinamide formyltransferase: 116137609.
- 5'-Phosphoribosyl-N-formylglycinamide <=> 2-(Formamido)-N1-(5'-phosphoribosyl)acetamidine. ATP + 5'-Phosphoribosyl-N-formylglycinamide + L-Glutamine + H2O <=> ADP + Orthophosphate + 2-(Formamido)-N1-(5'-phosphoribosyl)acetamidine + L-Glutamate (R04463, EC 6.3.5.3). Catalysed by phosphoribosylformylglycinamidine synthase: 116109128, 116132471.
- 2-(Formamido)-N1-(5'-phosphoribosyl)acetamidine <=> Aminoimidazole ribotide. ATP + 2-(Formamido)-N1-(5'-phosphoribosyl)acetamidine <=> ADP + Orthophosphate + Aminoimidazole ribotide (R04208, EC 6.3.3.1). Catalysed by phosphoribosylformylglycinamidine cyclo-ligase: 116129189.
- 1-(5-Phospho-D-ribosyl)-5-amino-4-imidazolecarboxylate <=> Aminoimidazole ribotide. 1-(5-Phospho-D-ribosyl)-5-amino-4-imidazolecarboxylate <=> Aminoimidazole ribotide + CO2 (R04209, EC 4.1.1.21). Catalysed by phosphoribosylaminoimidazole carboxylase: 116111936, 116128981.
- 1-(5-Phospho-D-ribosyl)-5-amino-4-imidazolecarboxylate <=> 1-(5'-Phosphoribosyl)-5-amino-4-(N-succinocarboxamide)-imidazole. ATP + 1-(5-Phospho-D-ribosyl)-5-amino-4-imidazolecarboxylate + L-Aspartate <=> ADP + Orthophosphate + 1-(5'-Phosphoribosyl)-5-amino-4-(N-succinocarboxamide)-imidazole (R04591, EC 6.3.2.6). Catalysed by phosphoribosylaminoimidazole-succinocarboxamide synthase: 116109698, 116141319.
- 1-(5'-Phosphoribosyl)-5-amino-4-(N-succinocarboxamide)-imidazole <=> 1-(5'-Phosphoribosyl)-5-amino-4-imidazolecarboxamide. 1-(5'-Phosphoribosyl)-5-amino-4-(N-succinocarboxamide)-imidazole <=> Fumarate + 1-(5'-Phosphoribosyl)-5-amino-4-imidazolecarboxamide (R04559, EC 4.3.2.2). Catalysed by adenylosuccinate lyase: 116117151.
- 1-(5'-Phosphoribosyl)-5-amino-4-imidazolecarboxamide <=> 1-(5'-Phosphoribosyl)-5-formamido-4-imidazolecarboxamide. 10-Formyltetrahydrofolate + 1-(5'-Phosphoribosyl)-5-amino-4-imidazolecarboxamide <=> Tetrahydrofolate + 1-(5'-Phosphoribosyl)-5-formamido-4-imidazolecarboxamide (R04560, EC 2.1.2.3). Catalysed by phosphoribosylaminoimidazolecarboxamide formyltransferase / IMP cyclohydrolase: 116136969.
- (2S,3S)-3-Hydroxy-2-methylbutanoyl-CoA <=> 2-Methylbut-2-enoyl-CoA. (2S,3S)-3-Hydroxy-2-methylbutanoyl-CoA <=> 2-Methylbut-2-enoyl-CoA + H2O (R04204, EC 4.2.1.17). Catalysed by enoyl-CoA hydratase: 116115774.
- (-)-Jasmonic acid <=> Methyl jasmonate. S-Adenosyl-L-methionine + (-)-Jasmonic acid <=> S-Adenosyl-L-homocysteine + Methyl jasmonate (R05759, EC 2.1.1.141). Catalysed by jasmonate O-methyltransferase: 116127647.
- Divinyl chlorophyllide a <=> Chlorophyllide. Divinyl chlorophyllide a + NADPH + H+ <=> Chlorophyllide + NADP+ (R06272, EC 1.3.1.75). Catalysed by divinyl chlorophyllide a 8-vinyl-reductase: 116105570.
- Chlorophyllide <=> Protochlorophyllide. Chlorophyllide + NADP+ <=> Protochlorophyllide + NADPH + H+ (R03845, EC 1.3.1.33). Catalysed by protochlorophyllide reductase: 116111352, 116142807.
- Protochlorophyllide <=> Divinylprotochlorophyllide. Divinylprotochlorophyllide + NADPH + H+ <=> Protochlorophyllide + NADP+ (R06896, EC 1.3.1.75). Catalysed by divinyl chlorophyllide a 8-vinyl-reductase: 116105570.
- Chlorophyllide <=> Chlorophyll a. Chlorophyll a + H2O <=> Chlorophyllide + Phytol (R05618, EC 3.1.1.14). Catalysed by chlorophyllase: 116136638, 116145869.
- Chlorophyll a <=> Pheophytin a. Chlorophyll a + 2 H+ <=> Pheophytin a + Magnesium cation (R08584, EC 4.99.1.10). Catalysed by magnesium dechelatase: 116135361, 116138000.
- Chlorophyllide <=> Chlorophyll a. Chlorophyllide + Phytyl diphosphate <=> Chlorophyll a + Diphosphate (R06284, EC 2.5.1.62). Catalysed by chlorophyll/bacteriochlorophyll a synthase: 116115169, 116115195.
- Chlorophyllide <=> 7(1)-Hydroxychlorophyllide a. Chlorophyllide + Oxygen + NADPH + H+ <=> 7(1)-Hydroxychlorophyllide a + H2O + NADP+ (R08203, EC 1.14.13.122). Catalysed by chlorophyllide a oxygenase: 116139788.
- 7(1)-Hydroxychlorophyllide a <=> Chlorophyllide b. 7(1)-Hydroxychlorophyllide a + Oxygen + NADPH + H+ <=> Chlorophyllide b + 2 H2O + NADP+ (R08204, EC 1.14.13.122). Catalysed by chlorophyllide a oxygenase: 116139788.
- Chlorophyllide b <=> Chlorophyll b. Chlorophyllide b + Phytyl diphosphate <=> Chlorophyll b + Diphosphate (R09067, EC 2.5.1.62). Catalysed by chlorophyll/bacteriochlorophyll a synthase: 116115169, 116115195.
- Chlorophyll b <=> 7(1)-Hydroxychlorophyll a. 7(1)-Hydroxychlorophyll a + NAD+ <=> Chlorophyll b + NADH + H+ (R09069, EC 1.1.1.294). Catalysed by chlorophyll(ide) b reductase: 116116473, 116139237.
- 7(1)-Hydroxychlorophyll a <=> Chlorophyll a. 7(1)-Hydroxychlorophyll a + 2 Reduced ferredoxin + 2 H+ <=> Chlorophyll a + 2 Oxidized ferredoxin + H2O (R09071, EC 1.17.7.2). Catalysed by 7-hydroxymethyl chlorophyll a reductase: 116120994.
- Chlorophyll b <=> 7(1)-Hydroxychlorophyll a. 7(1)-Hydroxychlorophyll a + NADP+ <=> Chlorophyll b + NADPH + H+ (R09070, EC 1.1.1.294). Catalysed by chlorophyll(ide) b reductase: 116116473, 116139237.
- Chlorophyllide b <=> Chlorophyll b. Chlorophyll b + H2O <=> Chlorophyllide b + Phytol (R09068, EC 3.1.1.14). Catalysed by chlorophyllase: 116136638, 116145869.
- 7(1)-Hydroxychlorophyllide a <=> Chlorophyllide b. 7(1)-Hydroxychlorophyllide a + NAD+ <=> Chlorophyllide b + NADH + H+ (R08914, EC 1.1.1.294). Catalysed by chlorophyll(ide) b reductase: 116116473, 116139237.
- 7(1)-Hydroxychlorophyllide a <=> Chlorophyllide b. 7(1)-Hydroxychlorophyllide a + NADP+ <=> Chlorophyllide b + NADPH + H+ (R08915, EC 1.1.1.294). Catalysed by chlorophyll(ide) b reductase: 116116473, 116139237.
- Chlorophyllide <=> Pheophorbide a. Chlorophyllide + 2 H+ <=> Pheophorbide a + Magnesium cation (R09033, EC 4.99.1.10). Catalysed by magnesium dechelatase: 116135361, 116138000.
- Pheophorbide a <=> Red chlorophyll catabolite. Pheophorbide a + 2 Reduced ferredoxin + 2 H+ + Oxygen <=> Red chlorophyll catabolite + 2 Oxidized ferredoxin (R08921, EC 1.14.15.17). Catalysed by pheophorbide a oxygenase: 116146414.
- Bacteriochlorophyllide a <=> Geranylgeranyl bacteriochlorophyllide a. Geranylgeranyl diphosphate + Bacteriochlorophyllide a <=> Geranylgeranyl bacteriochlorophyllide a + Diphosphate (R11514, EC 2.5.1.133). Catalysed by chlorophyll/bacteriochlorophyll a synthase: 116115169, 116115195.
- Divinyl chlorophyllide a <=> Divinylprotochlorophyllide. Divinyl chlorophyllide a + NADP+ <=> Divinylprotochlorophyllide + NADPH + H+ (R06286, EC 1.3.1.33). Catalysed by protochlorophyllide reductase: 116111352, 116142807.
- (-)-Epiafzelechin <=> Pelargonidin. (-)-Epiafzelechin + 2 NADP+ <=> Pelargonidin + 2 NADPH + H+ (R06541, EC 1.3.1.77). Catalysed by anthocyanidin reductase: 116105178, 116141969.
- (-)-Epicatechin <=> Cyanidin. (-)-Epicatechin + 2 NADP+ <=> Cyanidin + 2 NADPH + H+ (R06542, EC 1.3.1.77). Catalysed by anthocyanidin reductase: 116105178, 116141969.
- Cyanidin <=> Leucocyanidin. Cyanidin + Succinate + CO2 + 2 H2O <=> Leucocyanidin + 2-Oxoglutarate + Oxygen + H+ (R05036, EC 1.14.20.4). Catalysed by anthocyanidin synthase: 116143357.
- Leucocyanidin <=> Taxifolin. Leucocyanidin + NADP+ <=> Taxifolin + NADPH + H+ (R03636, EC 1.1.1.219). Catalysed by bifunctional dihydroflavonol 4-reductase/flavanone 4-reductase: 116119408.
- Leucocyanidin <=> Taxifolin. Leucocyanidin + 2-Oxoglutarate + Oxygen <=> Taxifolin + Succinate + CO2 + H2O (R05723, EC 1.14.20.4). Catalysed by anthocyanidin synthase: 116143357.
- Leucocyanidin <=> (+)-Catechin. Leucocyanidin + NADPH + H+ <=> (+)-Catechin + NADP+ + H2O (R06532, EC 1.17.1.3). Catalysed by leucoanthocyanidin reductase: 116124900.
- Cyanidin <=> Cyanidin 3-O-glucoside. Cyanidin + UDP-glucose <=> Cyanidin 3-O-glucoside + UDP (R06535, EC 2.4.1.115). Catalysed by anthocyanidin 3-O-glucosyltransferase: 116144649.
- (-)-Epigallocatechin <=> Delphinidin. (-)-Epigallocatechin + 2 NADP+ <=> Delphinidin + 2 NADPH + H+ (R06543, EC 1.3.1.77). Catalysed by anthocyanidin reductase: 116105178, 116141969.
- Delphinidin <=> Leucodelphinidin. Delphinidin + Succinate + CO2 + 2 H2O <=> Leucodelphinidin + 2-Oxoglutarate + Oxygen + H+ (R05037, EC 1.14.20.4). Catalysed by anthocyanidin synthase: 116143357.
- Leucodelphinidin <=> Dihydromyricetin. Leucodelphinidin + NADP+ <=> Dihydromyricetin + NADPH + H+ (R05038, EC 1.1.1.219). Catalysed by bifunctional dihydroflavonol 4-reductase/flavanone 4-reductase: 116119408.
- Leucodelphinidin <=> (+)-Gallocatechin. Leucodelphinidin + NADPH + H+ <=> (+)-Gallocatechin + NADP+ + H2O (R06533, EC 1.17.1.3). Catalysed by leucoanthocyanidin reductase: 116124900.
- Delphinidin <=> Delphinidin 3-O-glucoside. Delphinidin + UDP-glucose <=> Delphinidin 3-O-glucoside + UDP (R06536, EC 2.4.1.115). Catalysed by anthocyanidin 3-O-glucosyltransferase: 116144649.
- Lathosterol <=> 7-Dehydrocholesterol. Lathosterol + 2 Ferrocytochrome b5 + Oxygen + 2 H+ <=> 7-Dehydrocholesterol + 2 Ferricytochrome b5 + 2 H2O (R07215, EC 1.14.19.20). Catalysed by Delta7-sterol 5-desaturase: 116132598.
- 1,7-Dimethylxanthine <=> 1,7-Dimethyluric acid. 1,7-Dimethylxanthine + Oxygen + H2O <=> 1,7-Dimethyluric acid + Hydrogen peroxide (R07977, EC 1.17.3.2). Catalysed by xanthine dehydrogenase/oxidase: 116140064.
- (+)-Borneol <=> (+)-Camphor. (+)-Borneol + NAD+ <=> (+)-Camphor + NADH + H+ (R02944, EC 1.1.1.198). Catalysed by (+)-borneol dehydrogenase: 116146931.
- Primary fluorescent chlorophyll catabolite <=> Red chlorophyll catabolite. Primary fluorescent chlorophyll catabolite + 2 Oxidized ferredoxin <=> Red chlorophyll catabolite + 2 Reduced ferredoxin + 2 H+ (R09032, EC 1.3.7.12). Catalysed by red chlorophyll catabolite reductase: 116112407, 116116769.
- Long-chain aldehyde <=> Alkane. Long-chain aldehyde <=> Alkane + CO (R09466, EC 4.1.99.5). Catalysed by aldehyde decarbonylase: 116135943, 116135966, 116143666.
- (2E,6E)-Farnesol <=> trans,trans-Farnesyl phosphate. (2E,6E)-Farnesol + CTP <=> trans,trans-Farnesyl phosphate + CDP (R09849, EC 2.7.1.216). Catalysed by farnesol kinase: 116130238.
- (+)-Secoisolariciresinol <=> (-)-Lariciresinol. (+)-Secoisolariciresinol + NADP+ <=> (-)-Lariciresinol + NADPH + H+ (R10228, EC 1.23.1.4). Catalysed by pinoresinol/lariciresinol reductase: 116120000, 116125874, 116126062, 116137530, 116141105.
- (-)-Lariciresinol <=> (-)-Pinoresinol. (-)-Lariciresinol + NADP+ <=> (-)-Pinoresinol + NADPH + H+ (R10227, EC 1.23.1.3). Catalysed by pinoresinol/lariciresinol reductase: 116120000, 116125874, 116126062, 116137530, 116141105.
- (2E,6E)-Farnesol <=> 2-trans,6-trans-Farnesal. (2E,6E)-Farnesol + NAD+ <=> 2-trans,6-trans-Farnesal + NADH + H+ (R10412, EC 1.1.1.354). Catalysed by NAD+-dependent farnesol dehydrogenase: 116129855.
- Very-long-chain (3R)-3-hydroxyacyl-CoA <=> Very-long-chain 3-oxoacyl-CoA. Very-long-chain (3R)-3-hydroxyacyl-CoA + NADP+ <=> Very-long-chain 3-oxoacyl-CoA + NADPH + H+ (R10826, EC 1.1.1.330). Catalysed by 17beta-estradiol 17-dehydrogenase / very-long-chain 3-oxoacyl-CoA reductase: 116122099, 116122108, 116122111, 116128305, 116128476, 116128587, 116128793, 116128851, 116128859.
- Very-long-chain (3R)-3-hydroxyacyl-CoA <=> Very-long-chain trans-2,3-dehydroacyl-CoA. Very-long-chain (3R)-3-hydroxyacyl-CoA <=> Very-long-chain trans-2,3-dehydroacyl-CoA + H2O (R10827, EC 4.2.1.134). Catalysed by very-long-chain (3R)-3-hydroxyacyl-CoA dehydratase: 116105263, 116111289, 116119283, 116146392.
- Very-long-chain trans-2,3-dehydroacyl-CoA <=> Very-long-chain acyl-CoA. Very-long-chain acyl-CoA + NADP+ <=> Very-long-chain trans-2,3-dehydroacyl-CoA + NADPH + H+ (R10828, EC 1.3.1.93). Catalysed by very-long-chain enoyl-CoA reductase: 116117715.
- Bacteriochlorophyll a <=> Geranylgeranyl bacteriochlorophyllide a. Bacteriochlorophyll a + 3 NADP+ <=> Geranylgeranyl bacteriochlorophyllide a + 3 NADPH + 3 H+ (R11226, EC 1.3.1.111). Catalysed by geranylgeranyl diphosphate/geranylgeranyl-bacteriochlorophyllide a reductase: 116122320, 116134344.
- Dihydro-4-coumaroyl-CoA <=> Phloretin. Dihydro-4-coumaroyl-CoA + 3 Malonyl-CoA <=> Phloretin + 4 CoA + 3 CO2 (R12117, EC 2.3.1.74). Catalysed by chalcone synthase: 116105700, 116105809, 116105827, 116105858, 116106083, 116106085, 116106547, 116106555, 116107510, 116107518, 116107528, 116108148, 116113843, 116114587, 116121211, 116126333, 116132577, 116134326, 116139680.
- 9-Hydroxy-12-oxo-10(E),15(Z)-octadecadienoic acid <=> 9-Hydroxy-12-oxo-15(Z)-octadecenoic acid. 9-Hydroxy-12-oxo-10(E),15(Z)-octadecadienoic acid + NADPH + H+ <=> 9-Hydroxy-12-oxo-15(Z)-octadecenoic acid + NADP+ (R12141, EC 1.3.1.-). Catalysed by chloroplastic oxoene reductase: 116117118, 116144243, 116144244.
- Links (11R)-Carlactonoic acid and (11R)-Methyl carlactonoate. (11R)-Carlactonoic acid + S-Adenosyl-L-methionine <=> (11R)-Methyl carlactonoate + S-Adenosyl-L-homocysteine (R13561, EC 2.1.1.-). Catalysed by carlactonoate methyltransferase: 116105462.
- Links (11R)-Methyl carlactonoate and (11R)-Hydroxymethyl carlactonoate. (11R)-Methyl carlactonoate + 2-Oxoglutarate + Oxygen <=> (11R)-Hydroxymethyl carlactonoate + Succinate + CO2 (R13562, EC 1.14.11.-). Catalysed by methylcarlactonoate oxidoreductase: 116132849.
- UDP-glucose <=> D-Glucose 1-phosphate. UDP-glucose + H2O <=> UMP + D-Glucose 1-phosphate (R00287, EC 3.6.1.9). Catalysed by ectonucleotide pyrophosphatase/phosphodiesterase family member 1/3: 116110307, 116110319.
- UDP-glucose <=> D-Glucose 1-phosphate. UTP + D-Glucose 1-phosphate <=> Diphosphate + UDP-glucose (R00289, EC 2.7.7.64, 2.7.7.9). Catalysed by UTP--glucose-1-phosphate uridylyltransferase: 116109366, 116134342; UDP-sugar pyrophosphorylase: 116116047, 116140087.
- UDP-glucose <=> Amylose. UDP-glucose + Amylose <=> UDP + Amylose (R00292, EC 2.4.1.242). Catalysed by granule-bound starch synthase: 116108870, 116108875, 116111107, 116117207.
- D-Fructose <=> D-Fructose 6-phosphate. ATP + D-Fructose <=> ADP + D-Fructose 6-phosphate (R00760, EC 2.7.1.1, 2.7.1.4). Catalysed by hexokinase: 116104887, 116108526, 116113731, 116134170, 116134171, 116141851, 116142495; fructokinase: 116117911, 116121898, 116121900, 116135378, 116145467.
- UDP-glucose <=> Sucrose 6'-phosphate. UDP-glucose + D-Fructose 6-phosphate <=> UDP + Sucrose 6'-phosphate (R00766, EC 2.4.1.14). Catalysed by sucrose-phosphate synthase: 116106627, 116107458, 116107849, 116108366, 116113477, 116128988, 116138026.
- Sucrose 6'-phosphate <=> Sucrose. Sucrose 6'-phosphate + H2O <=> Sucrose + Orthophosphate (R00805, EC 3.1.3.24). Catalysed by sucrose-6-phosphatase: 116106042, 116129816.
- Sucrose <=> D-Fructose. Sucrose + H2O <=> D-Fructose + D-Glucose (R00801, EC 3.2.1.20, 3.2.1.26). Catalysed by alpha-glucosidase: 116126557, 116128293; beta-fructofuranosidase: 116119387, 116121915, 116122795, 116122844, 116126578, 116144543, 116144997; beta-fructofuranosidase: 116110915, 116111999, 116124847, 116124874, 116127176, 116129022, 116144174.
- Sucrose <=> UDP-glucose. UDP-glucose + D-Fructose <=> UDP + Sucrose (R00806, EC 2.4.1.13). Catalysed by sucrose synthase: 116106406, 116120517, 116121153, 116135571, 116142065, 116146707.
- UDP-glucose <=> alpha,alpha'-Trehalose 6-phosphate. UDP-glucose + alpha-D-Glucose 6-phosphate <=> UDP + alpha,alpha'-Trehalose 6-phosphate (R02737, EC 2.4.1.15). Catalysed by trehalose 6-phosphate synthase/phosphatase: 116106514, 116113190, 116113635, 116115377, 116119882, 116121318, 116136241, 116146181.
- alpha,alpha'-Trehalose 6-phosphate <=> alpha,alpha-Trehalose. alpha,alpha'-Trehalose 6-phosphate + H2O <=> alpha,alpha-Trehalose + Orthophosphate (R02778, EC 3.1.3.12). Catalysed by trehalose 6-phosphate phosphatase: 116109198, 116115094, 116119386, 116121249, 116126566, 116131529, 116137345, 116137415, 116141639; trehalose 6-phosphate synthase/phosphatase: 116106514, 116113190, 116113635, 116115377, 116119882, 116121318, 116136241, 116146181.
- Links UDP-glucose and UDP-6-sulfoquinovose. UDP-glucose + Sulfite <=> UDP-6-sulfoquinovose + H2O (R05775, EC 3.13.1.1). Catalysed by UDP-sulfoquinovose synthase: 116143275.
- (S)-3-Methyl-2-oxopentanoic acid + Enzyme N6-(lipoyl)lysine <=> [Dihydrolipoyllysine-residue (2-methylpropanoyl)transferase] S-(2-methylbutanoyl)dihydrolipoyllysine + CO2 (R04225, EC 1.2.4.4). Catalysed by 2-oxoisovalerate dehydrogenase E1 component subunit alpha: 116117190, 116140362; 2-oxoisovalerate dehydrogenase E1 component subunit beta: 116107125.
- Prephytoene diphosphate <=> all-trans-Phytoene + Diphosphate (R07270, EC 2.5.1.32). Catalysed by 15-cis-phytoene synthase: 116121141, 116121143, 116139360.
- Episterol + 2 Ferrocytochrome b5 + Oxygen + 2 H+ <=> 5,7,24(28)-Ergostatrienol + 2 Ferricytochrome b5 + 2 H2O (R07505). Catalysed by Delta7-sterol 5-desaturase: 116132598.
- Enzyme N6-(dihydrolipoyl)lysine + NAD+ <=> Enzyme N6-(lipoyl)lysine + NADH + H+ (R07618, EC 1.8.1.4). Catalysed by dihydrolipoyl dehydrogenase: 116110904, 116122790, 116122832.

Other genes on the map
- 116145568: pyruvate, phosphate dikinase, chloroplastic [K01006; EC 2.7.9.1]
- 116115141: pyruvate decarboxylase 2 [K01568; EC 4.1.1.1]
- 116115143: pyruvate decarboxylase 1-like isoform X1 [K01568; EC 4.1.1.1]
- 116115170: pyruvate decarboxylase 1-like [K01568; EC 4.1.1.1]
- 116115171: pyruvate decarboxylase 1-like [K01568; EC 4.1.1.1]
- 116115174: pyruvate decarboxylase 2-like [K01568; EC 4.1.1.1]
- 116126738: pyruvate decarboxylase 1 [K01568; EC 4.1.1.1]
- 116116266: N-carbamoylputrescine amidase [K12251; EC 3.5.1.53]
- 116124467: N-carbamoylputrescine amidase-like [K12251; EC 3.5.1.53]
- 116109884: cytochrome P450 734A1 [K15639; EC 1.14.-.-]
- 116143208: cytochrome P450 711A1 isoform X1 [K20771; EC 1.14.-.-]
- 116121936: gamma-glutamyl peptidase 5-like isoform X1 [K22314; EC 3.4.19.16]
- 116121937: gamma-glutamyl peptidase 5-like [K22314; EC 3.4.19.16]
- 116142064: gamma-glutamyl peptidase 5-like [K22314; EC 3.4.19.16]
- 116143811: gamma-glutamyl peptidase 5-like [K22314; EC 3.4.19.16]

Modules complete in this genome
- Lysine biosynthesis, DAP aminotransferase pathway, aspartate => lysine (M00527)
- Tocopherol/tocotorienol biosynthesis, homogentisate + phytyl/geranylgeranyl-PP => tocopherol/tocotorienol (M00112)
- Jasmonic acid biosynthesis (M00113)
- Valine/isoleucine biosynthesis, pyruvate => valine / 2-oxobutanoate => isoleucine (M00019)
- Cysteine biosynthesis, serine => cysteine (M00021)
- Shikimate pathway, phosphoenolpyruvate + erythrose-4P => chorismate (M00022)
- Tryptophan biosynthesis, chorismate => tryptophan (M00023)
- Riboflavin biosynthesis, plants and bacteria, GTP => riboflavin/FMN/FAD (M00125)
- Ethylene biosynthesis, methionine => ethylene (M00368)
- Histidine biosynthesis, PRPP => histidine (M00026)
- Tyrosine biosynthesis, chorismate => arogenate => tyrosine (M00040)
- Flavanone biosynthesis, phenylalanine => naringenin (M00137)
- Flavonoid biosynthesis, naringenin => pelargonidin (M00138)
- Monolignol biosynthesis, phenylalanine/tyrosine => monolignol (M00039)
- Castasterone biosynthesis, plants, campesterol => castasterone (M00371)
- Glyoxylate cycle (M00012)
- Abscisic acid biosynthesis, plants, 9'-cis-neoxanthin/9-cis-violaxanthin => abscisic acid (M00372)
- Ascorbate biosynthesis, plants, fructose-6P => ascorbate (M00114)
- Threonine biosynthesis, aspartate => homoserine => threonine (M00018)
- Heme biosynthesis, plants and bacteria, glutamate => heme (M00121)
- Lycopene biosynthesis, geranylgeranyl-PP => lycopene (M00097)
- Photorespiration (M00532)
- Leucine biosynthesis, 2-oxoisovalerate => 2-oxoisocaproate (M00432)
- Phenylalanine biosynthesis, chorismate => arogenate => phenylalanine (M00910)
- Gibberellin A12 biosynthesis, plants, GAPP => GA12 (M00927)
- Flavanone biosynthesis, p-coumaroyl-CoA => liquiritigenin (M00940)
- Phytosterol biosynthesis, squalene 2,3-epoxide => campesterol/sitosterol (M00917)
- Phylloquinone biosynthesis, chorismate (+ phytyl-PP) => phylloquinol (M00932)
- Plastoquinone biosynthesis, homogentisate + solanesyl-PP => plastoquinol (M00933)
- Gibberellin A4/A1 biosynthesis, plants, GA12/GA53 => GA4/GA1 (M00928)
- Lutein biosynthesis, plants, lycopene => lutein (M01040)
- Xanthophyll cycle (M01046)
- Zeaxanthin biosynthesis, lycopene => beta-carotene => zeaxanthin (M01045)
